# Fatty acid degradation - Streptomyces sp. CMC78
KEGG pathway stcm00071
Organism: Streptomyces sp. CMC78 (Prokaryotes > Bacteria > Actinomycetota > Streptomyces)
Genes are placed on KEGG's reference pathway by orthology. The organism may not use every step.
Only part of this genome's gene assignments is listed here.
Class: Metabolism > Lipid metabolism

[beta-Oxidation (module M00087, complete in this genome)]
1) Palmitoyl-CoA => trans-Hexadec-2-enoyl-CoA. Palmitoyl-CoA + FAD <=> trans-Hexadec-2-enoyl-CoA + FADH2 (R01279, EC 1.3.3.6, 1.3.8.7). Catalysed by acyl-CoA oxidase: SCMC78_68180; acyl-CoA dehydrogenase: SCMC78_13600.
2) trans-Hexadec-2-enoyl-CoA <=> (S)-3-Hydroxyhexadecanoyl-CoA. (S)-3-Hydroxyhexadecanoyl-CoA <=> trans-Hexadec-2-enoyl-CoA + H2O (R04738, EC 4.2.1.17). Catalysed by enoyl-CoA hydratase: SCMC78_18830.
3) (S)-3-Hydroxyhexadecanoyl-CoA <=> 3-Oxopalmitoyl-CoA. Reaction R04737.
4) 3-Oxopalmitoyl-CoA <=> Tetradecanoyl-CoA + Acetyl-CoA. Tetradecanoyl-CoA + Acetyl-CoA <=> CoA + 3-Oxopalmitoyl-CoA (R03991, EC 2.3.1.16). Catalysed by acetyl-CoA acyltransferase: SCMC78_57540.
5) Tetradecanoyl-CoA => trans-Tetradec-2-enoyl-CoA. Tetradecanoyl-CoA + FAD <=> trans-Tetradec-2-enoyl-CoA + FADH2 (R03990, EC 1.3.3.6, 1.3.8.7). Catalysed by acyl-CoA oxidase: SCMC78_68180; acyl-CoA dehydrogenase: SCMC78_13600.
6) trans-Tetradec-2-enoyl-CoA <=> (S)-3-Hydroxytetradecanoyl-CoA. (S)-3-Hydroxytetradecanoyl-CoA <=> trans-Tetradec-2-enoyl-CoA + H2O (R04740, EC 4.2.1.17). Catalysed by enoyl-CoA hydratase: SCMC78_18830.
7) (S)-3-Hydroxytetradecanoyl-CoA <=> 3-Oxotetradecanoyl-CoA. Reaction R04739.
8) 3-Oxotetradecanoyl-CoA <=> Lauroyl-CoA + Acetyl-CoA. Lauroyl-CoA + Acetyl-CoA <=> CoA + 3-Oxotetradecanoyl-CoA (R03858, EC 2.3.1.16). Catalysed by acetyl-CoA acyltransferase: SCMC78_57540.
9) Lauroyl-CoA => 2-trans-Dodecenoyl-CoA. Lauroyl-CoA + FAD <=> 2-trans-Dodecenoyl-CoA + FADH2 (R03857, EC 1.3.3.6, 1.3.8.7). Catalysed by acyl-CoA oxidase: SCMC78_68180; acyl-CoA dehydrogenase: SCMC78_13600.
10) 2-trans-Dodecenoyl-CoA <=> (S)-3-Hydroxydodecanoyl-CoA. (S)-3-Hydroxydodecanoyl-CoA <=> 2-trans-Dodecenoyl-CoA + H2O (R04170, EC 4.2.1.17). Catalysed by enoyl-CoA hydratase: SCMC78_18830.
11) (S)-3-Hydroxydodecanoyl-CoA <=> 3-Oxododecanoyl-CoA. Reaction R04741.
12) 3-Oxododecanoyl-CoA <=> Decanoyl-CoA + Acetyl-CoA. Decanoyl-CoA + Acetyl-CoA <=> CoA + 3-Oxododecanoyl-CoA (R04742, EC 2.3.1.16). Catalysed by acetyl-CoA acyltransferase: SCMC78_57540.
13) Decanoyl-CoA => trans-Dec-2-enoyl-CoA. Decanoyl-CoA + FAD <=> trans-Dec-2-enoyl-CoA + FADH2 (R04754, EC 1.3.3.6, 1.3.8.7). Catalysed by acyl-CoA oxidase: SCMC78_68180; acyl-CoA dehydrogenase: SCMC78_13600.
14) trans-Dec-2-enoyl-CoA <=> (S)-Hydroxydecanoyl-CoA. (S)-Hydroxydecanoyl-CoA <=> trans-Dec-2-enoyl-CoA + H2O (R04744, EC 4.2.1.17). Catalysed by enoyl-CoA hydratase: SCMC78_18830.
15) (S)-Hydroxydecanoyl-CoA <=> 3-Oxodecanoyl-CoA. Reaction R04743.
16) 3-Oxodecanoyl-CoA <=> Octanoyl-CoA + Acetyl-CoA. Octanoyl-CoA + Acetyl-CoA <=> CoA + 3-Oxodecanoyl-CoA (R03778, EC 2.3.1.16). Catalysed by acetyl-CoA acyltransferase: SCMC78_57540.
17) Octanoyl-CoA => trans-Oct-2-enoyl-CoA. Octanoyl-CoA + FAD <=> trans-Oct-2-enoyl-CoA + FADH2 (R03777, EC 1.3.3.6, 1.3.8.7). Catalysed by acyl-CoA oxidase: SCMC78_68180; acyl-CoA dehydrogenase: SCMC78_13600.
18) trans-Oct-2-enoyl-CoA <=> (S)-3-Hydroxyoctanoyl-CoA. (S)-3-Hydroxyoctanoyl-CoA <=> trans-Oct-2-enoyl-CoA + H2O (R04746, EC 4.2.1.17). Catalysed by enoyl-CoA hydratase: SCMC78_18830.
19) (S)-3-Hydroxyoctanoyl-CoA <=> 3-Oxooctanoyl-CoA. Reaction R04745.
20) 3-Oxooctanoyl-CoA <=> Hexanoyl-CoA + Acetyl-CoA. Hexanoyl-CoA + Acetyl-CoA <=> CoA + 3-Oxooctanoyl-CoA (R04747, EC 2.3.1.16). Catalysed by acetyl-CoA acyltransferase: SCMC78_57540.
21) Hexanoyl-CoA => trans-Hex-2-enoyl-CoA. Hexanoyl-CoA + FAD <=> trans-Hex-2-enoyl-CoA + FADH2 (R04751, EC 1.3.3.6, 1.3.8.7). Catalysed by acyl-CoA oxidase: SCMC78_68180; acyl-CoA dehydrogenase: SCMC78_13600.
22) trans-Hex-2-enoyl-CoA <=> (S)-Hydroxyhexanoyl-CoA. (S)-Hydroxyhexanoyl-CoA <=> trans-Hex-2-enoyl-CoA + H2O (R04749, EC 4.2.1.17). Catalysed by enoyl-CoA hydratase: SCMC78_18830.
23) (S)-Hydroxyhexanoyl-CoA <=> 3-Oxohexanoyl-CoA. Reaction R04748.
24) 3-Oxohexanoyl-CoA <=> Butanoyl-CoA + Acetyl-CoA. Acetyl-CoA + Butanoyl-CoA <=> CoA + 3-Oxohexanoyl-CoA (R01177, EC 2.3.1.16, 2.3.1.9). Catalysed by acetyl-CoA C-acetyltransferase: SCMC78_06990, SCMC78_11530; acetyl-CoA acyltransferase: SCMC78_57540.
25) Butanoyl-CoA => Crotonoyl-CoA. Butanoyl-CoA + FAD <=> FADH2 + Crotonoyl-CoA (R01175, EC 1.3.3.6, 1.3.8.7). Catalysed by acyl-CoA oxidase: SCMC78_68180; acyl-CoA dehydrogenase: SCMC78_13600.
26) Crotonoyl-CoA <=> (S)-3-Hydroxybutanoyl-CoA. (S)-3-Hydroxybutanoyl-CoA <=> Crotonoyl-CoA + H2O (R03026, EC 4.2.1.17). Catalysed by enoyl-CoA hydratase: SCMC78_18830.
27) (S)-3-Hydroxybutanoyl-CoA <=> Acetoacetyl-CoA. Reaction R01975.
28) Acetoacetyl-CoA <=> Acetyl-CoA. 2 Acetyl-CoA <=> CoA + Acetoacetyl-CoA (R00238, EC 2.3.1.16, 2.3.1.9). Catalysed by acetyl-CoA C-acetyltransferase: SCMC78_06990, SCMC78_11530; acetyl-CoA acyltransferase: SCMC78_57540.

[Further reactions]
  Hexadecanoic acid <=> Palmitoyl-CoA. ATP + Hexadecanoic acid + CoA <=> AMP + Palmitoyl-CoA + Diphosphate (R01280, EC 6.2.1.3). Catalysed by long-chain-fatty-acid---CoA ligase: SCMC78_08430, SCMC78_51730, SCMC78_51780, SCMC78_56280, SCMC78_61010.
  Primary alcohol <=> Aldehyde. Primary alcohol + NAD+ <=> Aldehyde + NADH + H+ (R00623, EC 1.1.1.1). Catalysed by S-(hydroxymethyl)glutathione dehydrogenase / alcohol dehydrogenase: SCMC78_60860.
  Aldehyde <=> Fatty acid. Aldehyde + NAD+ + H2O <=> Fatty acid + NADH + H+ (R00631, EC 1.2.1.3). Catalysed by aldehyde dehydrogenase (NAD+): SCMC78_24620, SCMC78_53970.

[Modules complete in this genome]
  beta-Oxidation, acyl-CoA synthesis (M00086)
  beta-Oxidation (M00087)
